A KEGG organism pathway
Organism: Rhodococcoides fascians PBTS 2 (Prokaryotes > Bacteria > Actinomycetota > Rhodococcoides) (part 2 of 9)
Derived from the reference map by orthology, which does not show that the pathway is active here.

[Reaction sequence 5]
11) 1-(5'-Phosphoribosyl)-5-formamido-4-imidazolecarboxamide <=> IMP. IMP + H2O <=> 1-(5'-Phosphoribosyl)-5-formamido-4-imidazolecarboxamide (R01127, EC 3.5.4.10). Catalysed by phosphoribosylaminoimidazolecarboxamide formyltransferase / IMP cyclohydrolase: purH.

[Reaction sequence 6]
1) beta-D-Glucose 6-phosphate <=> D-Glucono-1,5-lactone 6-phosphate. beta-D-Glucose 6-phosphate + NADP+ <=> D-Glucono-1,5-lactone 6-phosphate + NADPH + H+ (R02736, EC 1.1.1.363, 1.1.1.49). Catalysed by glucose-6-phosphate 1-dehydrogenase: zwf (A3Q41_00647), zwf1 (A3Q41_03718), zwf2 (A3Q41_03923). Alternatively: beta-D-Glucose 6-phosphate + NAD+ <=> D-Glucono-1,5-lactone 6-phosphate + NADH + H+ (R10907, EC 1.1.1.363). Catalysed by glucose-6-phosphate 1-dehydrogenase: zwf, zwf1, zwf2.
2) D-Glucono-1,5-lactone 6-phosphate <=> 6-Phospho-D-gluconate. D-Glucono-1,5-lactone 6-phosphate + H2O <=> 6-Phospho-D-gluconate (R02035, EC 3.1.1.31). Catalysed by 6-phosphogluconolactonase: pgl (A3Q41_03921).
3) 6-Phospho-D-gluconate <=> D-Ribulose 5-phosphate. 6-Phospho-D-gluconate + NADP+ <=> D-Ribulose 5-phosphate + CO2 + NADPH + H+ (R01528, EC 1.1.1.44). Catalysed by 6-phosphogluconate dehydrogenase: gntZ (A3Q41_01543), gndA (A3Q41_04078). Alternatively: 6-Phospho-D-gluconate + NAD+ <=> D-Ribulose 5-phosphate + CO2 + NADH + H+ (R10221, EC 1.1.1.343). Catalysed by 6-phosphogluconate dehydrogenase: gntZ, gndA.
4) D-Ribulose 5-phosphate <=> D-Xylulose 5-phosphate (R01529, EC 5.1.3.1). Catalysed by ribulose-phosphate 3-epimerase: rpe (A3Q41_03906).
5) From the product of step 3: D-Ribulose 5-phosphate <=> D-Ribose 5-phosphate. D-Ribose 5-phosphate <=> D-Ribulose 5-phosphate (R01056, EC 5.3.1.6). Catalysed by ribose 5-phosphate isomerase B: rpiB (A3Q41_04538).
6) D-Ribose 5-phosphate + D-Xylulose 5-phosphate <=> Sedoheptulose 7-phosphate + D-Glyceraldehyde 3-phosphate. Sedoheptulose 7-phosphate + D-Glyceraldehyde 3-phosphate <=> D-Ribose 5-phosphate + D-Xylulose 5-phosphate (R01641, EC 2.2.1.1). Catalysed by transketolase: fas2 (A3Q41_01644), tkt (A3Q41_03925).
7) Sedoheptulose 7-phosphate + D-Glyceraldehyde 3-phosphate <=> D-Erythrose 4-phosphate + D-Fructose 6-phosphate (R08575, EC 2.2.1.2). Catalysed by transaldolase: tal (A3Q41_03924).
8) D-Erythrose 4-phosphate + D-Xylulose 5-phosphate <=> D-Fructose 6-phosphate + D-Glyceraldehyde 3-phosphate. D-Fructose 6-phosphate + D-Glyceraldehyde 3-phosphate <=> D-Erythrose 4-phosphate + D-Xylulose 5-phosphate (R01067, EC 2.2.1.1). Catalysed by transketolase: fas2, tkt.
9) D-Fructose 6-phosphate <=> alpha-D-Glucose 6-phosphate. alpha-D-Glucose 6-phosphate <=> D-Fructose 6-phosphate (R13199, EC 5.3.1.9). Catalysed by glucose-6-phosphate isomerase: pgi (A3Q41_02738).
10) alpha-D-Glucose 6-phosphate <=> beta-D-Glucose 6-phosphate (R02739, EC 5.3.1.9). Catalysed by glucose-6-phosphate isomerase: pgi.

[Reaction sequence 7]
1) Acetyl-CoA + Oxaloacetate <=> Citrate. Citrate + CoA <=> Acetyl-CoA + H2O + Oxaloacetate (R00351, EC 2.3.3.1). Catalysed by citrate synthase: citA_1 (A3Q41_02184), prpC2 (A3Q41_02185), citA_2 (A3Q41_02654), gltA2 (A3Q41_02659).
2) Citrate <=> Isocitrate. Citrate <=> cis-Aconitate + H2O (R01325, EC 4.2.1.3). Catalysed by aconitate hydratase A / 2-methylisocitrate dehydratase: acnA (A3Q41_03945). Then: Isocitrate <=> cis-Aconitate + H2O (R01900, EC 4.2.1.3). Catalysed by aconitate hydratase A / 2-methylisocitrate dehydratase: acnA. Alternatively: Citrate <=> Isocitrate (R01324, EC 4.2.1.3). Catalysed by aconitate hydratase A / 2-methylisocitrate dehydratase: acnA.
3) Isocitrate <=> 2-Oxoglutarate. Isocitrate + NADP+ <=> Oxalosuccinate + NADPH + H+ (R01899, EC 1.1.1.42). Catalysed by isocitrate dehydrogenase: icd (A3Q41_04869). Then: Oxalosuccinate <=> 2-Oxoglutarate + CO2 (R00268, EC 1.1.1.42). Catalysed by isocitrate dehydrogenase: icd. Alternatively: Isocitrate + NADP+ <=> 2-Oxoglutarate + CO2 + NADPH + H+ (R00267, EC 1.1.1.42). Catalysed by isocitrate dehydrogenase: icd.
4) 2-Oxoglutarate + Enzyme N6-(lipoyl)lysine => [Dihydrolipoyllysine-residue succinyltransferase] S-succinyldihydrolipoyllysine. 2-Oxoglutarate + Thiamin diphosphate <=> 3-Carboxy-1-hydroxypropyl-ThPP + CO2 (R00621, EC 1.2.4.2). Catalysed by multifunctional 2-oxoglutarate metabolism enzyme: kgd (A3Q41_00183). Then: 3-Carboxy-1-hydroxypropyl-ThPP + Enzyme N6-(lipoyl)lysine <=> [Dihydrolipoyllysine-residue succinyltransferase] S-succinyldihydrolipoyllysine + Thiamin diphosphate (R03316, EC 1.2.4.2). Catalysed by multifunctional 2-oxoglutarate metabolism enzyme: kgd. Alternatively: 2-Oxoglutarate + Enzyme N6-(lipoyl)lysine <=> [Dihydrolipoyllysine-residue succinyltransferase] S-succinyldihydrolipoyllysine + CO2 (R01700, EC 1.2.4.2). Catalysed by multifunctional 2-oxoglutarate metabolism enzyme: kgd.
5) [Dihydrolipoyllysine-residue succinyltransferase] S-succinyldihydrolipoyllysine => Succinyl-CoA + Enzyme N6-(dihydrolipoyl)lysine. Succinyl-CoA + Enzyme N6-(dihydrolipoyl)lysine <=> CoA + [Dihydrolipoyllysine-residue succinyltransferase] S-succinyldihydrolipoyllysine (R02570, EC 2.3.1.61). Catalysed by multifunctional 2-oxoglutarate metabolism enzyme: kgd.
6) Enzyme N6-(dihydrolipoyl)lysine <=> Enzyme N6-(lipoyl)lysine. Enzyme N6-(dihydrolipoyl)lysine + NAD+ <=> Enzyme N6-(lipoyl)lysine + NADH + H+ (R07618, EC 1.8.1.4). Catalysed by dihydrolipoyl dehydrogenase: lpdC (A3Q41_00638), pdhD (A3Q41_01139).
7) Succinyl-CoA <=> Succinate. ATP + Succinate + CoA <=> ADP + Orthophosphate + Succinyl-CoA (R00405, EC 6.2.1.5). Catalysed by succinyl-CoA synthetase alpha subunit: sucD (A3Q41_02745); succinyl-CoA synthetase beta subunit: sucC (A3Q41_02744).
8) Succinate <=> Fumarate. Quinone + Succinate <=> Hydroquinone + Fumarate (R02164, EC 1.3.5.1). Catalysed by succinate dehydrogenase flavoprotein subunit: sdhA (A3Q41_03281); succinate dehydrogenase iron-sulfur subunit: sdhB (A3Q41_03280); succinate dehydrogenase cytochrome b subunit: sdhC (A3Q41_03283); succinate dehydrogenase membrane anchor subunit: A3Q41_03282.
9) Fumarate <=> (S)-Malate. (S)-Malate <=> Fumarate + H2O (R01082, EC 4.2.1.2). Catalysed by fumarate hydratase, class II: fumC (A3Q41_00307).
10) (S)-Malate <=> Oxaloacetate. (S)-Malate + Quinone <=> Oxaloacetate + Hydroquinone (R00361, EC 1.1.5.4). Catalysed by malate dehydrogenase (quinone): mqo (A3Q41_03633).

[Reaction sequence 8]
1) Pyruvate <=> (S)-2-Acetolactate. (S)-2-Acetolactate + CO2 <=> 2 Pyruvate (R00226, EC 2.2.1.6). Catalysed by acetolactate synthase I/II/III large subunit: ilvB1 (A3Q41_03535); acetolactate synthase I/III small subunit: ilvH (A3Q41_03536).
2) (S)-2-Acetolactate <=> 3-Hydroxy-3-methyl-2-oxobutanoic acid (R05071, EC 1.1.1.86). Catalysed by ketol-acid reductoisomerase: ilvC (A3Q41_03537).
3) 3-Hydroxy-3-methyl-2-oxobutanoic acid => (R)-2,3-Dihydroxy-3-methylbutanoate. (R)-2,3-Dihydroxy-3-methylbutanoate + NADP+ <=> 3-Hydroxy-3-methyl-2-oxobutanoic acid + NADPH + H+ (R04440, EC 1.1.1.86). Catalysed by ketol-acid reductoisomerase: ilvC.
  Alternative to steps 2-3: (S)-2-Acetolactate => (R)-2,3-Dihydroxy-3-methylbutanoate. (R)-2,3-Dihydroxy-3-methylbutanoate + NADP+ <=> (S)-2-Acetolactate + NADPH + H+ (R04439, EC 1.1.1.86). Catalysed by ketol-acid reductoisomerase: ilvC.
4) (R)-2,3-Dihydroxy-3-methylbutanoate <=> 3-Methyl-2-oxobutanoic acid. (R)-2,3-Dihydroxy-3-methylbutanoate <=> 3-Methyl-2-oxobutanoic acid + H2O (R04441, EC 4.2.1.9). Catalysed by dihydroxy-acid dehydratase: ilvD_1 (A3Q41_01827), ilvD_2 (A3Q41_03533).
5) 3-Methyl-2-oxobutanoic acid <=> L-Valine. L-Valine + 2-Oxoglutarate <=> 3-Methyl-2-oxobutanoic acid + L-Glutamate (R01214, EC 2.6.1.42). Catalysed by branched-chain amino acid aminotransferase: ilvE_1 (A3Q41_01423), ilvE_2 (A3Q41_04356).
6) New starting compound: 2-Oxobutanoate <=> (S)-2-Aceto-2-hydroxybutanoate. Pyruvate + 2-Oxobutanoate <=> (S)-2-Aceto-2-hydroxybutanoate + CO2 (R08648, EC 2.2.1.6). Catalysed by acetolactate synthase I/II/III large subunit: ilvB1; acetolactate synthase I/III small subunit: ilvH.
7) (S)-2-Aceto-2-hydroxybutanoate <=> (R)-3-Hydroxy-3-methyl-2-oxopentanoate (R05069, EC 1.1.1.86). Catalysed by ketol-acid reductoisomerase: ilvC.
8) (R)-3-Hydroxy-3-methyl-2-oxopentanoate => (R)-2,3-Dihydroxy-3-methylpentanoate. (R)-2,3-Dihydroxy-3-methylpentanoate + NADP+ <=> (R)-3-Hydroxy-3-methyl-2-oxopentanoate + NADPH + H+ (R05068, EC 1.1.1.86). Catalysed by ketol-acid reductoisomerase: ilvC.
9) (R)-2,3-Dihydroxy-3-methylpentanoate <=> (S)-3-Methyl-2-oxopentanoic acid. (R)-2,3-Dihydroxy-3-methylpentanoate <=> (S)-3-Methyl-2-oxopentanoic acid + H2O (R05070, EC 4.2.1.9). Catalysed by dihydroxy-acid dehydratase: ilvD_1, ilvD_2.
10) (S)-3-Methyl-2-oxopentanoic acid <=> L-Isoleucine. L-Isoleucine + 2-Oxoglutarate <=> (S)-3-Methyl-2-oxopentanoic acid + L-Glutamate (R02199, EC 2.6.1.42). Catalysed by branched-chain amino acid aminotransferase: ilvE_1, ilvE_2.

[Reaction sequence 9]
1) alpha-D-Glucose <=> alpha-D-Glucose 6-phosphate. ATP + alpha-D-Glucose <=> ADP + alpha-D-Glucose 6-phosphate (R01786, EC 2.7.1.2). Catalysed by glucokinase: nanK_1 (A3Q41_01956), glkA (A3Q41_04324). Alternatively: Polyphosphate + alpha-D-Glucose <=> Polyphosphate + alpha-D-Glucose 6-phosphate (R02189, EC 2.7.1.63). Catalysed by polyphosphate glucokinase: ppgK (A3Q41_03790).
2) alpha-D-Glucose 6-phosphate <=> D-Fructose 6-phosphate. Reaction R13199 (pgi), as in step 9 of reaction sequence 6.
3) D-Fructose 6-phosphate <=> D-Fructose 1,6-bisphosphate. ATP + D-Fructose 6-phosphate <=> ADP + D-Fructose 1,6-bisphosphate (R00756, EC 2.7.1.11). Catalysed by ATP-dependent phosphofructokinase / diphosphate-dependent phosphofructokinase: pfkA (A3Q41_03529).
4) D-Fructose 1,6-bisphosphate <=> Glycerone phosphate + D-Glyceraldehyde 3-phosphate (R01068, EC 4.1.2.13). Catalysed by fructose-bisphosphate aldolase, class II: fba_1 (A3Q41_00784), fba_2 (A3Q41_02438).
5) Glycerone phosphate <=> D-Glyceraldehyde 3-phosphate. D-Glyceraldehyde 3-phosphate <=> Glycerone phosphate (R01015, EC 5.3.1.1). Catalysed by triosephosphate isomerase (TIM): tpiA (A3Q41_03918).
6) D-Glyceraldehyde 3-phosphate <=> 3-Phospho-D-glyceroyl phosphate. D-Glyceraldehyde 3-phosphate + Orthophosphate + NAD+ <=> 3-Phospho-D-glyceroyl phosphate + NADH + H+ (R01061, EC 1.2.1.12). Catalysed by glyceraldehyde 3-phosphate dehydrogenase (phosphorylating): gapA (A3Q41_03916).
7) 3-Phospho-D-glyceroyl phosphate <=> 3-Phospho-D-glycerate. ATP + 3-Phospho-D-glycerate <=> ADP + 3-Phospho-D-glyceroyl phosphate (R01512, EC 2.7.2.3). Catalysed by phosphoglycerate kinase: pgk (A3Q41_03917).
8) 3-Phospho-D-glycerate <=> 2-Phospho-D-glycerate. 2-Phospho-D-glycerate <=> 3-Phospho-D-glycerate (R01518, EC 5.4.2.11). Catalysed by 2,3-bisphosphoglycerate-dependent phosphoglycerate mutase: gpmA (A3Q41_00567).
9) 2-Phospho-D-glycerate <=> Phosphoenolpyruvate. 2-Phospho-D-glycerate <=> Phosphoenolpyruvate + H2O (R00658, EC 4.2.1.11). Catalysed by enolase 1/2/3: eno (A3Q41_02855).
10) Phosphoenolpyruvate <=> Pyruvate. ATP + Pyruvate <=> ADP + Phosphoenolpyruvate (R00200, EC 2.7.1.40). Catalysed by pyruvate kinase: pyk (A3Q41_04215).

[Reaction sequence 10]
1) 5-Phospho-alpha-D-ribose 1-diphosphate <=> 1-(5-Phospho-D-ribosyl)-ATP. 1-(5-Phospho-D-ribosyl)-ATP + Diphosphate <=> ATP + 5-Phospho-alpha-D-ribose 1-diphosphate (R01071, EC 2.4.2.17). Catalysed by ATP phosphoribosyltransferase: hisG (A3Q41_03998).
2) 1-(5-Phospho-D-ribosyl)-ATP <=> Phosphoribosyl-AMP. 1-(5-Phospho-D-ribosyl)-ATP + H2O <=> Phosphoribosyl-AMP + Diphosphate (R04035, EC 3.6.1.31). Catalysed by phosphoribosyl-ATP pyrophosphohydrolase: hisE (A3Q41_03997).
3) Phosphoribosyl-AMP <=> 5-(5-Phospho-D-ribosylaminoformimino)-1-(5-phosphoribosyl)-imidazole-4-carboxamide. Phosphoribosyl-AMP + H2O <=> 5-(5-Phospho-D-ribosylaminoformimino)-1-(5-phosphoribosyl)-imidazole-4-carboxamide (R04037, EC 3.5.4.19). Catalysed by phosphoribosyl-AMP cyclohydrolase: hisI (A3Q41_04228).
4) 5-(5-Phospho-D-ribosylaminoformimino)-1-(5-phosphoribosyl)-imidazole-4-carboxamide <=> N-(5'-Phospho-D-1'-ribulosylformimino)-5-amino-1-(5''-phospho-D-ribosyl)-4-imidazolecarboxamide (R04640, EC 5.3.1.16). Catalysed by phosphoribosyl isomerase A: priA_2 (A3Q41_04231).
5) N-(5'-Phospho-D-1'-ribulosylformimino)-5-amino-1-(5''-phospho-D-ribosyl)-4-imidazolecarboxamide <=> D-erythro-1-(Imidazol-4-yl)glycerol 3-phosphate. N-(5'-Phospho-D-1'-ribulosylformimino)-5-amino-1-(5''-phospho-D-ribosyl)-4-imidazolecarboxamide + L-Glutamine <=> D-erythro-1-(Imidazol-4-yl)glycerol 3-phosphate + 1-(5'-Phosphoribosyl)-5-amino-4-imidazolecarboxamide + L-Glutamate (R04558, EC 4.3.2.10). Catalysed by imidazole glycerol-phosphate synthase subunit HisF: hisF (A3Q41_04229); imidazole glycerol-phosphate synthase subunit HisH: hisH (A3Q41_04233).
6) D-erythro-1-(Imidazol-4-yl)glycerol 3-phosphate <=> 3-(Imidazol-4-yl)-2-oxopropyl phosphate. D-erythro-1-(Imidazol-4-yl)glycerol 3-phosphate <=> 3-(Imidazol-4-yl)-2-oxopropyl phosphate + H2O (R03457, EC 4.2.1.19). Catalysed by imidazoleglycerol-phosphate dehydratase: hisB (A3Q41_04235).
7) 3-(Imidazol-4-yl)-2-oxopropyl phosphate <=> L-Histidinol phosphate. L-Histidinol phosphate + 2-Oxoglutarate <=> 3-(Imidazol-4-yl)-2-oxopropyl phosphate + L-Glutamate (R03243, EC 2.6.1.9). Catalysed by histidinol-phosphate aminotransferase: pat (A3Q41_01286), hisC (A3Q41_04236), A3Q41_04387.
8) L-Histidinol phosphate <=> L-Histidinol. L-Histidinol phosphate + H2O <=> L-Histidinol + Orthophosphate (R03013, EC 3.1.3.15). Catalysed by histidinol-phosphatase: hisN_1 (A3Q41_03452), hisN_2 (A3Q41_04737).
9) L-Histidinol <=> L-Histidinal. L-Histidinol + NAD+ <=> L-Histidinal + NADH + H+ (R03012, EC 1.1.1.23). Catalysed by histidinol dehydrogenase: hisD (A3Q41_04237).
10) L-Histidinal <=> L-Histidine. L-Histidinal + H2O + NAD+ <=> L-Histidine + NADH + H+ (R01163, EC 1.1.1.23). Catalysed by histidinol dehydrogenase: hisD.

[Reaction sequence 11]
1) L-Aspartate <=> 4-Phospho-L-aspartate. ATP + L-Aspartate <=> ADP + 4-Phospho-L-aspartate (R00480, EC 2.7.2.4). Catalysed by aspartate kinase: ask (A3Q41_01007).
2) 4-Phospho-L-aspartate <=> L-Aspartate 4-semialdehyde. L-Aspartate 4-semialdehyde + Orthophosphate + NADP+ <=> 4-Phospho-L-aspartate + NADPH + H+ (R02291, EC 1.2.1.11). Catalysed by aspartate-semialdehyde dehydrogenase: asd (A3Q41_01006).
3) L-Aspartate 4-semialdehyde <=> (2S,4S)-4-Hydroxy-2,3,4,5-tetrahydrodipicolinate. L-Aspartate 4-semialdehyde + Pyruvate <=> (2S,4S)-4-Hydroxy-2,3,4,5-tetrahydrodipicolinate + H2O (R10147, EC 4.3.3.7). Catalysed by 4-hydroxy-tetrahydrodipicolinate synthase: dapA_1 (A3Q41_02178), dapA_2 (A3Q41_03721), dapA_3 (A3Q41_04057).
4) (2S,4S)-4-Hydroxy-2,3,4,5-tetrahydrodipicolinate <=> 2,3,4,5-Tetrahydrodipicolinate. 2,3,4,5-Tetrahydrodipicolinate + NAD+ + H2O <=> (2S,4S)-4-Hydroxy-2,3,4,5-tetrahydrodipicolinate + NADH + H+ (R04198, EC 1.17.1.8). Catalysed by 4-hydroxy-tetrahydrodipicolinate reductase: dapB (A3Q41_03712). Alternatively: 2,3,4,5-Tetrahydrodipicolinate + NADP+ + H2O <=> (2S,4S)-4-Hydroxy-2,3,4,5-tetrahydrodipicolinate + NADPH + H+ (R04199, EC 1.17.1.8). Catalysed by 4-hydroxy-tetrahydrodipicolinate reductase: dapB.
5) 2,3,4,5-Tetrahydrodipicolinate <=> N-Succinyl-2-L-amino-6-oxoheptanedioate. Succinyl-CoA + 2,3,4,5-Tetrahydrodipicolinate + H2O <=> CoA + N-Succinyl-2-L-amino-6-oxoheptanedioate (R04365, EC 2.3.1.117). Catalysed by 2,3,4,5-tetrahydropyridine-2,6-dicarboxylate N-succinyltransferase: dapD (A3Q41_00233).
6) N-Succinyl-2-L-amino-6-oxoheptanedioate <=> N-Succinyl-LL-2,6-diaminoheptanedioate. N-Succinyl-LL-2,6-diaminoheptanedioate + 2-Oxoglutarate <=> N-Succinyl-2-L-amino-6-oxoheptanedioate + L-Glutamate (R04475, EC 2.6.1.17). Catalysed by acetylornithine/N-succinyldiaminopimelate aminotransferase: argD (A3Q41_04169); N-succinyldiaminopimelate aminotransferase: dapC (A3Q41_02617).
7) N-Succinyl-LL-2,6-diaminoheptanedioate <=> LL-2,6-Diaminoheptanedioate. N-Succinyl-LL-2,6-diaminoheptanedioate + H2O <=> Succinate + LL-2,6-Diaminoheptanedioate (R02734, EC 3.5.1.18). Catalysed by succinyl-diaminopimelate desuccinylase: dapE_1 (A3Q41_00230), dapE_3 (A3Q41_02032).
8) LL-2,6-Diaminoheptanedioate <=> meso-2,6-Diaminoheptanedioate (R02735, EC 5.1.1.7). Catalysed by diaminopimelate epimerase: dapF (A3Q41_03748).
9) meso-2,6-Diaminoheptanedioate <=> L-Lysine. meso-2,6-Diaminoheptanedioate <=> L-Lysine + CO2 (R00451, EC 4.1.1.20). Catalysed by diaminopimelate decarboxylase: lysA (A3Q41_00065).

[Reaction sequence 12]
1) Cob(II)yrinate a,c diamide <=> Adenosyl cobyrinate a,c diamide. 2 ATP + 2 Cob(II)yrinate a,c diamide + [Reduced NADPH---hemoprotein reductase] <=> 2 Triphosphate + 2 Adenosyl cobyrinate a,c diamide + [Oxidized NADPH---hemoprotein reductase] (R12184, EC 2.5.1.17). Catalysed by cob(I)alamin adenosyltransferase: A3Q41_00044; cob(I)alamin adenosyltransferase: cobO (A3Q41_03636).
2) Adenosyl cobyrinate a,c diamide <=> Adenosyl cobyrinate hexaamide. Adenosyl cobyrinate a,c diamide + 4 L-Glutamine + 4 ATP + 4 H2O <=> Adenosyl cobyrinate hexaamide + 4 L-Glutamate + 4 Orthophosphate + 4 ADP (R05225, EC 6.3.5.10). Catalysed by adenosylcobyric acid synthase: cobQ_2 (A3Q41_03626).
3) Adenosyl cobyrinate hexaamide <=> Adenosyl cobinamide. ATP + Adenosyl cobyrinate hexaamide + (R)-1-Aminopropan-2-ol <=> ADP + Orthophosphate + Adenosyl cobinamide (R07302, EC 6.3.1.10). Catalysed by adenosylcobinamide-phosphate synthase: cobD (A3Q41_04391).
4) Adenosyl cobinamide <=> Adenosyl cobinamide phosphate. Adenosyl cobinamide + ATP <=> Adenosyl cobinamide phosphate + ADP (R05221, EC 2.7.1.156). Catalysed by adenosylcobinamide kinase / adenosylcobinamide-phosphate guanylyltransferase: cobU (A3Q41_04353). Alternatively: Adenosyl cobinamide + GTP <=> Adenosyl cobinamide phosphate + GDP (R06558, EC 2.7.1.156). Catalysed by adenosylcobinamide kinase / adenosylcobinamide-phosphate guanylyltransferase: cobU.
  Alternative to steps 3-4: Adenosyl cobyrinate hexaamide <=> Adenosyl cobinamide phosphate. Adenosyl cobyrinate hexaamide + D-1-Aminopropan-2-ol O-phosphate + ATP <=> Adenosyl cobinamide phosphate + ADP + Orthophosphate (R06529, EC 6.3.1.10). Catalysed by adenosylcobinamide-phosphate synthase: cobD.
5) Adenosyl cobinamide phosphate <=> Adenosine-GDP-cobinamide. Adenosyl cobinamide phosphate + GTP <=> Adenosine-GDP-cobinamide + Diphosphate (R05222, EC 2.7.7.62). Catalysed by adenosylcobinamide kinase / adenosylcobinamide-phosphate guanylyltransferase: cobU.
6) New starting compound: Dimethylbenzimidazole <=> N1-(5-Phospho-alpha-D-ribosyl)-5,6-dimethylbenzimidazole. Nicotinate D-ribonucleotide + Dimethylbenzimidazole <=> Nicotinate + N1-(5-Phospho-alpha-D-ribosyl)-5,6-dimethylbenzimidazole + H+ (R04148, EC 2.4.2.21). Catalysed by nicotinate-nucleotide--dimethylbenzimidazole phosphoribosyltransferase: cobT (A3Q41_04354).
7) N1-(5-Phospho-alpha-D-ribosyl)-5,6-dimethylbenzimidazole <=> alpha-Ribazole. N1-(5-Phospho-alpha-D-ribosyl)-5,6-dimethylbenzimidazole + H2O <=> alpha-Ribazole + Orthophosphate (R04594, EC 3.1.3.73). Catalysed by ribonuclease H / adenosylcobalamin/alpha-ribazole phosphatase: pspA_3 (A3Q41_04384).
8) Adenosine-GDP-cobinamide + alpha-Ribazole <=> Cobamide coenzyme. Cobamide coenzyme + GMP <=> Adenosine-GDP-cobinamide + alpha-Ribazole (R05223, EC 2.7.8.26). Catalysed by adenosylcobinamide-GDP ribazoletransferase: cobS (A3Q41_04355).

[Reaction sequence 13]
1) Oxaloacetate <=> Phosphoenolpyruvate. GTP + Oxaloacetate <=> GDP + Phosphoenolpyruvate + CO2 (R00431, EC 4.1.1.32). Catalysed by phosphoenolpyruvate carboxykinase (GTP): pckG (A3Q41_01955). Alternatively: ITP + Oxaloacetate <=> IDP + Phosphoenolpyruvate + CO2 (R00726, EC 4.1.1.32). Catalysed by phosphoenolpyruvate carboxykinase (GTP): pckG.
2) Phosphoenolpyruvate <=> 2-Phospho-D-glycerate. Reaction R00658 (eno), as in step 9 of reaction sequence 9.
3) 2-Phospho-D-glycerate <=> 3-Phospho-D-glycerate. Reaction R01518 (gpmA), as in step 8 of reaction sequence 9.
4) 3-Phospho-D-glycerate <=> 3-Phospho-D-glyceroyl phosphate. Reaction R01512 (pgk), as in step 7 of reaction sequence 9.
5) 3-Phospho-D-glyceroyl phosphate <=> D-Glyceraldehyde 3-phosphate. Reaction R01061 (gapA), as in step 6 of reaction sequence 9.
6) D-Glyceraldehyde 3-phosphate <=> Glycerone phosphate. Reaction R01015 (tpiA), as in step 5 of reaction sequence 9.
7) Glycerone phosphate + D-Glyceraldehyde 3-phosphate <=> D-Fructose 1,6-bisphosphate. Reaction R01068 (fba_1, fba_2), as in step 4 of reaction sequence 9.
8) D-Fructose 1,6-bisphosphate <=> D-Fructose 6-phosphate. D-Fructose 1,6-bisphosphate + H2O <=> D-Fructose 6-phosphate + Orthophosphate (R00762, EC 3.1.3.11). Catalysed by fructose-1,6-bisphosphatase II: glpX (A3Q41_00306).

[Reaction sequence 14]
1) D-Glyceraldehyde 3-phosphate + Pyruvate <=> 1-Deoxy-D-xylulose 5-phosphate. Pyruvate + D-Glyceraldehyde 3-phosphate <=> 1-Deoxy-D-xylulose 5-phosphate + CO2 (R05636, EC 2.2.1.7). Catalysed by 1-deoxy-D-xylulose-5-phosphate synthase: dxs (A3Q41_03812).
2) 1-Deoxy-D-xylulose 5-phosphate <=> 2-C-Methyl-D-erythritol 4-phosphate. 2-C-Methyl-D-erythritol 4-phosphate + NADP+ <=> 1-Deoxy-D-xylulose 5-phosphate + NADPH + H+ (R05688, EC 1.1.1.267). Catalysed by 1-deoxy-D-xylulose-5-phosphate reductoisomerase: dxr (A3Q41_03619).
3) 2-C-Methyl-D-erythritol 4-phosphate <=> 4-(Cytidine 5'-diphospho)-2-C-methyl-D-erythritol. 2-C-Methyl-D-erythritol 4-phosphate + CTP <=> 4-(Cytidine 5'-diphospho)-2-C-methyl-D-erythritol + Diphosphate (R05633, EC 2.7.7.60). Catalysed by 2-C-methyl-D-erythritol 4-phosphate cytidylyltransferase: ispD (A3Q41_00830).
4) 4-(Cytidine 5'-diphospho)-2-C-methyl-D-erythritol <=> 2-Phospho-4-(cytidine 5'-diphospho)-2-C-methyl-D-erythritol. 4-(Cytidine 5'-diphospho)-2-C-methyl-D-erythritol + ATP <=> 2-Phospho-4-(cytidine 5'-diphospho)-2-C-methyl-D-erythritol + ADP (R05634, EC 2.7.1.148). Catalysed by 4-diphosphocytidyl-2-C-methyl-D-erythritol kinase: ispE (A3Q41_02819).
5) 2-Phospho-4-(cytidine 5'-diphospho)-2-C-methyl-D-erythritol <=> 2-C-Methyl-D-erythritol 2,4-cyclodiphosphate. 2-Phospho-4-(cytidine 5'-diphospho)-2-C-methyl-D-erythritol <=> 2-C-Methyl-D-erythritol 2,4-cyclodiphosphate + CMP (R05637, EC 4.6.1.12). Catalysed by 2-C-methyl-D-erythritol 2,4-cyclodiphosphate synthase: ispF (A3Q41_00829).
6) 2-C-Methyl-D-erythritol 2,4-cyclodiphosphate <=> 1-Hydroxy-2-methyl-2-butenyl 4-diphosphate. 2-C-Methyl-D-erythritol 2,4-cyclodiphosphate + 2 Reduced ferredoxin <=> 1-Hydroxy-2-methyl-2-butenyl 4-diphosphate + H2O + 2 Oxidized ferredoxin (R08689, EC 1.17.7.1). Catalysed by (E)-4-hydroxy-3-methylbut-2-enyl-diphosphate synthase: ispG (A3Q41_03621). Alternatively: 1-Hydroxy-2-methyl-2-butenyl 4-diphosphate + H2O + Oxidized flavodoxin <=> 2-C-Methyl-D-erythritol 2,4-cyclodiphosphate + Reduced flavodoxin (R10859, EC 1.17.7.3). Catalysed by (E)-4-hydroxy-3-methylbut-2-enyl-diphosphate synthase: ispG.
7) 1-Hydroxy-2-methyl-2-butenyl 4-diphosphate <=> Isopentenyl diphosphate. 1-Hydroxy-2-methyl-2-butenyl 4-diphosphate + 2 Reduced ferredoxin + 2 H+ <=> Isopentenyl diphosphate + 2 Oxidized ferredoxin + H2O (R05884, EC 1.17.7.4). Catalysed by 4-hydroxy-3-methylbut-2-en-1-yl diphosphate reductase: ispH1 (A3Q41_00301).
8) Isopentenyl diphosphate <=> Dimethylallyl diphosphate (R01123, EC 5.3.3.2). Catalysed by isopentenyl-diphosphate Delta-isomerase: idi (A3Q41_04100).

[Reaction sequence 15]
1) L-Glutamyl-tRNA(Glu) <=> (S)-4-Amino-5-oxopentanoate. L-Glutamyl-tRNA(Glu) + NADPH + H+ <=> (S)-4-Amino-5-oxopentanoate + tRNA(Glu) + NADP+ (R04109, EC 1.2.1.70). Catalysed by glutamyl-tRNA reductase: hemA (A3Q41_00550).
2) (S)-4-Amino-5-oxopentanoate <=> 5-Aminolevulinate. 5-Aminolevulinate <=> (S)-4-Amino-5-oxopentanoate (R02272, EC 5.4.3.8). Catalysed by glutamate-1-semialdehyde 2,1-aminomutase: hemL (A3Q41_00529).
3) 5-Aminolevulinate <=> Porphobilinogen. 2 5-Aminolevulinate <=> Porphobilinogen + 2 H2O (R00036, EC 4.2.1.24). Catalysed by porphobilinogen synthase: hemB (A3Q41_00546).
4) Porphobilinogen <=> Hydroxymethylbilane. 4 Porphobilinogen + H2O <=> Hydroxymethylbilane + 4 Ammonia (R00084, EC 2.5.1.61). Catalysed by hydroxymethylbilane synthase: hemC (A3Q41_00549).
5) Hydroxymethylbilane <=> Uroporphyrinogen III. Hydroxymethylbilane <=> Uroporphyrinogen III + H2O (R03165, EC 4.2.1.75). Catalysed by uroporphyrinogen-III synthase: A3Q41_02682, A3Q41_03417; uroporphyrinogen III methyltransferase / synthase: cysG (A3Q41_00547).
6) Uroporphyrinogen III <=> Coproporphyrinogen III. Uroporphyrinogen III <=> Coproporphyrinogen III + 4 CO2 (R03197, EC 4.1.1.37). Catalysed by uroporphyrinogen decarboxylase: hemE (A3Q41_03821).
7) Coproporphyrinogen III <=> Coproporphyrin III. Coproporphyrinogen III + 3 Oxygen <=> Coproporphyrin III + 3 Hydrogen peroxide (R04178, EC 1.3.3.15). Catalysed by protoporphyrinogen/coproporphyrinogen III oxidase: hemY (A3Q41_03822).
8) Coproporphyrin III <=> Fe-coproporphyrin III. Fe-coproporphyrin III + 2 H+ <=> Coproporphyrin III + Fe2+ (R11329, EC 4.99.1.9). Catalysed by protoporphyrin/coproporphyrin ferrochelatase: hemH (A3Q41_03953).
9) Fe-coproporphyrin III <=> Heme. Fe-coproporphyrin III + 2 Hydrogen peroxide <=> Heme + 2 CO2 + 4 H2O (R11522, EC 1.3.98.5). Catalysed by hydrogen peroxide-dependent heme synthase: cld (A3Q41_03823).

[Reaction sequence 16]
1) ADP <=> dADP. dADP + Thioredoxin disulfide + H2O <=> Thioredoxin + ADP (R02017, EC 1.17.4.1). Catalysed by ribonucleoside-diphosphate reductase alpha chain: nrdE2 (A3Q41_03488); ribonucleoside-diphosphate reductase beta chain: nrdF2 (A3Q41_03490).
2) dADP <=> dATP. ATP + dADP <=> ADP + dATP (R01137, EC 2.7.4.6). Catalysed by nucleoside-diphosphate kinase: ndkA (A3Q41_04508).
3) New starting compound: GDP <=> dGDP. dGDP + Thioredoxin disulfide + H2O <=> GDP + Thioredoxin (R02019, EC 1.17.4.1). Catalysed by ribonucleoside-diphosphate reductase alpha chain: nrdE2; ribonucleoside-diphosphate reductase beta chain: nrdF2.
4) dGDP <=> dGTP. ATP + dGDP <=> ADP + dGTP (R01857, EC 2.7.4.6). Catalysed by nucleoside-diphosphate kinase: ndkA.
5) New starting compound: CDP <=> dCDP. dCDP + Thioredoxin disulfide + H2O <=> Thioredoxin + CDP (R02024, EC 1.17.4.1). Catalysed by ribonucleoside-diphosphate reductase alpha chain: nrdE2; ribonucleoside-diphosphate reductase beta chain: nrdF2.
6) dCDP <=> dCTP. ATP + dCDP <=> ADP + dCTP (R02326, EC 2.7.4.6). Catalysed by nucleoside-diphosphate kinase: ndkA.
7) New starting compound: UDP <=> dUDP. dUDP + Thioredoxin disulfide + H2O <=> Thioredoxin + UDP (R02018, EC 1.17.4.1). Catalysed by ribonucleoside-diphosphate reductase alpha chain: nrdE2; ribonucleoside-diphosphate reductase beta chain: nrdF2.
8) dUDP <=> dUTP. ATP + dUDP <=> ADP + dUTP (R02331, EC 2.7.4.6). Catalysed by nucleoside-diphosphate kinase: ndkA.

[Reaction sequence 17]
1) L-Glutamyl-tRNA(Glu) <=> (S)-4-Amino-5-oxopentanoate. Reaction R04109 (hemA), as in step 1 of reaction sequence 15.
2) (S)-4-Amino-5-oxopentanoate <=> 5-Aminolevulinate. Reaction R02272 (hemL), as in step 2 of reaction sequence 15.
3) 5-Aminolevulinate <=> Porphobilinogen. Reaction R00036 (hemB), as in step 3 of reaction sequence 15.
4) Porphobilinogen <=> Hydroxymethylbilane. Reaction R00084 (hemC), as in step 4 of reaction sequence 15.
5) Hydroxymethylbilane <=> Uroporphyrinogen III. Reaction R03165 (A3Q41_02682, A3Q41_03417, cysG), as in step 5 of reaction sequence 15.
6) Uroporphyrinogen III <=> Precorrin 2. 2 S-Adenosyl-L-methionine + Uroporphyrinogen III <=> 2 S-Adenosyl-L-homocysteine + Precorrin 2 (R03194, EC 2.1.1.107). Catalysed by uroporphyrin-III C-methyltransferase / precorrin-2 dehydrogenase / sirohydrochlorin ferrochelatase: nasF (A3Q41_03641); uroporphyrinogen III methyltransferase / synthase: cysG.
7) Precorrin 2 <=> Sirohydrochlorin. Precorrin 2 + NAD+ <=> Sirohydrochlorin + NADH + H+ (R03947, EC 1.3.1.76). Catalysed by uroporphyrin-III C-methyltransferase / precorrin-2 dehydrogenase / sirohydrochlorin ferrochelatase: nasF.
8) Sirohydrochlorin <=> Siroheme. Siroheme + 2 H+ <=> Fe2+ + Sirohydrochlorin (R02864, EC 4.99.1.4). Catalysed by uroporphyrin-III C-methyltransferase / precorrin-2 dehydrogenase / sirohydrochlorin ferrochelatase: nasF.

[Reaction sequence 18]
1) Phosphoenolpyruvate + D-Erythrose 4-phosphate <=> 2-Dehydro-3-deoxy-D-arabino-heptonate 7-phosphate. Phosphoenolpyruvate + D-Erythrose 4-phosphate + H2O <=> 2-Dehydro-3-deoxy-D-arabino-heptonate 7-phosphate + Orthophosphate (R01826, EC 2.5.1.54). Catalysed by 3-deoxy-7-phosphoheptulonate synthase: aroG_1 (A3Q41_02613), aroG_2 (A3Q41_04320).
2) 2-Dehydro-3-deoxy-D-arabino-heptonate 7-phosphate <=> 3-Dehydroquinate. 2-Dehydro-3-deoxy-D-arabino-heptonate 7-phosphate <=> 3-Dehydroquinate + Orthophosphate (R03083, EC 4.2.3.4). Catalysed by 3-dehydroquinate synthase: aroB_2 (A3Q41_03884).
3) 3-Dehydroquinate <=> 3-Dehydroshikimate. 3-Dehydroquinate <=> 3-Dehydroshikimate + H2O (R03084, EC 4.2.1.10). Catalysed by 3-dehydroquinate dehydratase II: aroQ (A3Q41_00355).
4) 3-Dehydroshikimate <=> Shikimate. Shikimate + NADP+ <=> 3-Dehydroshikimate + NADPH + H+ (R02413, EC 1.1.1.25). Catalysed by shikimate dehydrogenase: A3Q41_00084.
5) Shikimate <=> Shikimate 3-phosphate. ATP + Shikimate <=> ADP + Shikimate 3-phosphate (R02412, EC 2.7.1.71). Catalysed by shikimate kinase: aroK_1 (A3Q41_03883).
6) Shikimate 3-phosphate <=> 5-O-(1-Carboxyvinyl)-3-phosphoshikimate. Phosphoenolpyruvate + Shikimate 3-phosphate <=> Orthophosphate + 5-O-(1-Carboxyvinyl)-3-phosphoshikimate (R03460, EC 2.5.1.19). Catalysed by 3-phosphoshikimate 1-carboxyvinyltransferase: aroA (A3Q41_03390).
7) 5-O-(1-Carboxyvinyl)-3-phosphoshikimate <=> Chorismate. 5-O-(1-Carboxyvinyl)-3-phosphoshikimate <=> Chorismate + Orthophosphate (R01714, EC 4.2.3.5). Catalysed by chorismate synthase: aroC (A3Q41_03882).

[Reaction sequence 19]
1) UDP <=> dUDP. Reaction R02018 (nrdE2, nrdF2), as in step 7 of reaction sequence 16.
2) dUDP <=> dUTP. Reaction R02331 (ndkA), as in step 8 of reaction sequence 16.
3) dUTP <=> dUMP. dUTP + H2O <=> dUMP + Diphosphate (R02100, EC 3.6.1.23). Catalysed by dUTP diphosphatase: dut (A3Q41_03795).

The pathway described above: Metabolic pathways - Rhodococcoides fascians PBTS 2
KEGG pathway rhs01100
